A KEGG organism pathway
Organism: Xiphias gladius (swordfish) (Eukaryotes > Animals > Fishes > other Teleostei)
Derived from the reference map by orthology, which does not show that the pathway is active here.

## Reaction sequence 1
1. beta-D-Glucose 6-phosphate => D-Glucono-1,5-lactone 6-phosphate. beta-D-Glucose 6-phosphate + NADP+ <=> D-Glucono-1,5-lactone 6-phosphate + NADPH + H+ (R02736, EC 1.1.1.363, 1.1.1.49). Catalysed by glucose-6-phosphate 1-dehydrogenase: 120803343, g6pd (120804215); hexose-6-phosphate dehydrogenase: h6pd (120807414). Alternatively: beta-D-Glucose 6-phosphate + NAD+ <=> D-Glucono-1,5-lactone 6-phosphate + NADH + H+ (R10907, EC 1.1.1.363). Catalysed by glucose-6-phosphate 1-dehydrogenase: 120803343, g6pd.
2. D-Glucono-1,5-lactone 6-phosphate => 6-Phospho-D-gluconate. D-Glucono-1,5-lactone 6-phosphate + H2O <=> 6-Phospho-D-gluconate (R02035, EC 3.1.1.31). Catalysed by 6-phosphogluconolactonase: pgls (120807142); hexose-6-phosphate dehydrogenase: h6pd.
3. 6-Phospho-D-gluconate => D-Ribulose 5-phosphate. 6-Phospho-D-gluconate + NADP+ <=> D-Ribulose 5-phosphate + CO2 + NADPH + H+ (R01528, EC 1.1.1.44). Catalysed by 6-phosphogluconate dehydrogenase: pgd (120803684). Alternatively: 6-Phospho-D-gluconate + NAD+ <=> D-Ribulose 5-phosphate + CO2 + NADH + H+ (R10221, EC 1.1.1.343). Catalysed by 6-phosphogluconate dehydrogenase: pgd.
4. D-Ribulose 5-phosphate <=> D-Xylulose 5-phosphate (R01529, EC 5.1.3.1). Catalysed by ribulose-phosphate 3-epimerase: rpe (120801088).
5. From the product of step 3: D-Ribulose 5-phosphate <=> D-Ribose 5-phosphate. D-Ribose 5-phosphate <=> D-Ribulose 5-phosphate (R01056, EC 5.3.1.6). Catalysed by ribose 5-phosphate isomerase A: rpia (120795938).
6. D-Ribose 5-phosphate + D-Xylulose 5-phosphate <=> Sedoheptulose 7-phosphate + D-Glyceraldehyde 3-phosphate. Sedoheptulose 7-phosphate + D-Glyceraldehyde 3-phosphate <=> D-Ribose 5-phosphate + D-Xylulose 5-phosphate (R01641, EC 2.2.1.1). Catalysed by transketolase: tkta (120783035), tktb (120803460), 120803987.
7. Sedoheptulose 7-phosphate + D-Glyceraldehyde 3-phosphate <=> D-Erythrose 4-phosphate + D-Fructose 6-phosphate (R08575, EC 2.2.1.2). Catalysed by transaldolase: taldo1 (120795738).
8. D-Erythrose 4-phosphate + D-Xylulose 5-phosphate <=> D-Fructose 6-phosphate + D-Glyceraldehyde 3-phosphate. D-Fructose 6-phosphate + D-Glyceraldehyde 3-phosphate <=> D-Erythrose 4-phosphate + D-Xylulose 5-phosphate (R01067, EC 2.2.1.1). Catalysed by transketolase: tkta, tktb, 120803987.
9. D-Fructose 6-phosphate <=> alpha-D-Glucose 6-phosphate. alpha-D-Glucose 6-phosphate <=> D-Fructose 6-phosphate (R13199, EC 5.3.1.9). Catalysed by glucose-6-phosphate isomerase: gpia (120792727), gpib (120796098).
10. alpha-D-Glucose 6-phosphate <=> beta-D-Glucose 6-phosphate (R02739, EC 5.3.1.9). Catalysed by glucose-6-phosphate isomerase: gpia, gpib.

## Reaction sequence 2
1. alpha-D-Glucose => alpha-D-Glucose 6-phosphate. ATP + alpha-D-Glucose <=> ADP + alpha-D-Glucose 6-phosphate (R01786, EC 2.7.1.1, 2.7.1.2). Catalysed by hexokinase: hk1 (120782943), 120800055, 120803049, hk2 (120805150); glucokinase: gck (120805335). Alternatively: alpha-D-Glucose + ADP <=> alpha-D-Glucose 6-phosphate + AMP (R09085, EC 2.7.1.147). Catalysed by ADP-dependent glucokinase: adpgk (120793735), adpgk2 (120795342).
2. alpha-D-Glucose 6-phosphate <=> D-Fructose 6-phosphate. Reaction R13199 (gpia, gpib), as in step 9 of reaction sequence 1.
3. D-Fructose 6-phosphate => D-Fructose 1,6-bisphosphate. ATP + D-Fructose 6-phosphate <=> ADP + D-Fructose 1,6-bisphosphate (R00756, EC 2.7.1.11). Catalysed by 6-phosphofructokinase 1: pfkmb (120783293), pfkpa (120789664), 120798827, pfkla (120801128), pfkma (120803764).
4. D-Fructose 1,6-bisphosphate <=> Glycerone phosphate + D-Glyceraldehyde 3-phosphate (R01068, EC 4.1.2.13). Catalysed by fructose-bisphosphate aldolase, class I: aldob (120784986), aldoca (120791955), aldoab (120794892), aldocb (120802339).
5. Glycerone phosphate <=> D-Glyceraldehyde 3-phosphate. D-Glyceraldehyde 3-phosphate <=> Glycerone phosphate (R01015, EC 5.3.1.1). Catalysed by triosephosphate isomerase (TIM): tpi1b (120784122), tpi1a (120786792).
6. D-Glyceraldehyde 3-phosphate <=> 3-Phospho-D-glyceroyl phosphate. D-Glyceraldehyde 3-phosphate + Orthophosphate + NAD+ <=> 3-Phospho-D-glyceroyl phosphate + NADH + H+ (R01061, EC 1.2.1.12). Catalysed by glyceraldehyde 3-phosphate dehydrogenase (phosphorylating): gapdh (120784111), 120786240.
7. 3-Phospho-D-glyceroyl phosphate <=> 3-Phospho-D-glycerate. ATP + 3-Phospho-D-glycerate <=> ADP + 3-Phospho-D-glyceroyl phosphate (R01512, EC 2.7.2.3). Catalysed by phosphoglycerate kinase: pgk1 (120802822).
8. 3-Phospho-D-glycerate <=> 2-Phospho-D-glycerate. 2-Phospho-D-glycerate <=> 3-Phospho-D-glycerate (R01518, EC 5.4.2.11). Catalysed by 2,3-bisphosphoglycerate-dependent phosphoglycerate mutase: 120796835, pgam1b (120800939), pgam2 (120806419).
9. 2-Phospho-D-glycerate <=> Phosphoenolpyruvate. 2-Phospho-D-glycerate <=> Phosphoenolpyruvate + H2O (R00658, EC 4.2.1.11). Catalysed by enolase 1/2/3: eno1b (120783406), 120784103, 120786334, eno3 (120797267), eno1a (120803828); enolase 4: eno4 (120796917).
10. Phosphoenolpyruvate => Pyruvate. ATP + Pyruvate <=> ADP + Phosphoenolpyruvate (R00200, EC 2.7.1.40). Catalysed by pyruvate kinase: pklr (120784763), 120793800, pkma (120794801).

## Reaction sequence 3
1. Acetyl-CoA + Oxaloacetate <=> Citrate. Citrate + CoA <=> Acetyl-CoA + H2O + Oxaloacetate (R00351, EC 2.3.3.1). Catalysed by citrate synthase: cs (120803952).
2. Citrate => Isocitrate. Citrate <=> cis-Aconitate + H2O (R01325, EC 4.2.1.3). Catalysed by aconitate hydratase: 120784929, aco2 (120794291), aco1 (120797394). Then: Isocitrate <=> cis-Aconitate + H2O (R01900, EC 4.2.1.3). Catalysed by aconitate hydratase: 120784929, aco2, aco1. Alternatively: Citrate <=> Isocitrate (R01324, EC 4.2.1.3). Catalysed by aconitate hydratase: 120784929, aco2, aco1.
3. Isocitrate => 2-Oxoglutarate. Isocitrate + NADP+ <=> Oxalosuccinate + NADPH + H+ (R01899, EC 1.1.1.42). Catalysed by isocitrate dehydrogenase: 120791081, idh2 (120793778), idh1 (120801449). Then: Oxalosuccinate <=> 2-Oxoglutarate + CO2 (R00268, EC 1.1.1.42). Catalysed by isocitrate dehydrogenase: 120791081, idh2, idh1. Alternatively: Isocitrate + NADP+ <=> 2-Oxoglutarate + CO2 + NADPH + H+ (R00267, EC 1.1.1.42). Catalysed by isocitrate dehydrogenase: 120791081, idh2, idh1. Alternatively: Isocitrate + NAD+ <=> 2-Oxoglutarate + CO2 + NADH + H+ (R00709, EC 1.1.1.41). Catalysed by isocitrate dehydrogenase (NAD+): idh3a (120793486), 120794211, 120803541, idh3g (120803762), idh3b (120807393).
4. 2-Oxoglutarate + Enzyme N6-(lipoyl)lysine => [Dihydrolipoyllysine-residue succinyltransferase] S-succinyldihydrolipoyllysine. 2-Oxoglutarate + Thiamin diphosphate <=> 3-Carboxy-1-hydroxypropyl-ThPP + CO2 (R00621, EC 1.2.4.2). Catalysed by 2-oxoglutarate dehydrogenase E1 component: ogdhl (120796919), ogdha (120805573), ogdhb (120806860). Then: 3-Carboxy-1-hydroxypropyl-ThPP + Enzyme N6-(lipoyl)lysine <=> [Dihydrolipoyllysine-residue succinyltransferase] S-succinyldihydrolipoyllysine + Thiamin diphosphate (R03316, EC 1.2.4.2). Catalysed by 2-oxoglutarate dehydrogenase E1 component: ogdhl, ogdha, ogdhb. Alternatively: 2-Oxoglutarate + Enzyme N6-(lipoyl)lysine <=> [Dihydrolipoyllysine-residue succinyltransferase] S-succinyldihydrolipoyllysine + CO2 (R01700, EC 1.2.4.2). Catalysed by 2-oxoglutarate dehydrogenase E1 component: ogdhl, ogdha, ogdhb.
5. [Dihydrolipoyllysine-residue succinyltransferase] S-succinyldihydrolipoyllysine => Succinyl-CoA + Enzyme N6-(dihydrolipoyl)lysine. Succinyl-CoA + Enzyme N6-(dihydrolipoyl)lysine <=> CoA + [Dihydrolipoyllysine-residue succinyltransferase] S-succinyldihydrolipoyllysine (R02570, EC 2.3.1.61). Catalysed by 2-oxoglutarate dehydrogenase E2 component (dihydrolipoamide succinyltransferase): 120788976, dlst (120795822).
6. Enzyme N6-(dihydrolipoyl)lysine => Enzyme N6-(lipoyl)lysine. Enzyme N6-(dihydrolipoyl)lysine + NAD+ <=> Enzyme N6-(lipoyl)lysine + NADH + H+ (R07618, EC 1.8.1.4). Catalysed by dihydrolipoyl dehydrogenase: dldh (120793424).
7. Succinyl-CoA <=> Succinate. GTP + Succinate + CoA <=> GDP + Orthophosphate + Succinyl-CoA (R00432, EC 6.2.1.4). Catalysed by succinyl-CoA synthetase alpha subunit: suclg1 (120800246); succinyl-CoA synthetase beta subunit: suclg2 (120783074), sucla2 (120801836). Alternatively: ITP + Succinate + CoA <=> IDP + Orthophosphate + Succinyl-CoA (R00727, EC 6.2.1.4). Catalysed by succinyl-CoA synthetase alpha subunit: suclg1; succinyl-CoA synthetase beta subunit: suclg2, sucla2.
8. Succinate <=> Fumarate. Quinone + Succinate <=> Hydroquinone + Fumarate (R02164, EC 1.3.5.1). Catalysed by succinate dehydrogenase (ubiquinone) flavoprotein subunit: sdha (120784227); succinate dehydrogenase (ubiquinone) iron-sulfur subunit: 120803682, sdhb (120806963); succinate dehydrogenase (ubiquinone) cytochrome b560 subunit: sdhc (120799090); succinate dehydrogenase (ubiquinone) membrane anchor subunit: sdhdb (120791639).
9. Fumarate <=> (S)-Malate. (S)-Malate <=> Fumarate + H2O (R01082, EC 4.2.1.2). Catalysed by fumarate hydratase, class II: fh (120790610).
10. (S)-Malate <=> Oxaloacetate. (S)-Malate + NAD+ <=> Oxaloacetate + NADH + H+ (R00342, EC 1.1.1.37). Catalysed by malate dehydrogenase: mdh1ab (120796014), 120800474; malate dehydrogenase: mdh2 (120784038).

## Reaction sequence 4
1. Glycine + Lipoylprotein <=> [Protein]-S8-aminomethyldihydrolipoyllysine + CO2 (R03425, EC 1.4.4.2). Catalysed by glycine cleavage system P protein (glycine dehydrogenase): gldc (120804910).
2. [Protein]-S8-aminomethyldihydrolipoyllysine + Tetrahydrofolate <=> Dihydrolipoylprotein + 5,10-Methylenetetrahydrofolate + Ammonia (R04125, EC 2.1.2.10). Catalysed by glycine cleavage system T protein (aminomethyltransferase): amt (120803348).
3. Dihydrolipoylprotein => Lipoylprotein. Dihydrolipoylprotein + NAD+ <=> Lipoylprotein + NADH + H+ (R03815, EC 1.8.1.4). Catalysed by dihydrolipoyl dehydrogenase: dldh.
4. From the substrate of step 2: Glycine + Tetrahydrofolate => Ammonia + 5,10-Methylenetetrahydrofolate. Glycine + Tetrahydrofolate + NAD+ <=> 5,10-Methylenetetrahydrofolate + Ammonia + CO2 + NADH + H+ (R01221, EC 1.4.1.27). Catalysed by glycine cleavage system P protein (glycine dehydrogenase): gldc; dihydrolipoyl dehydrogenase: dldh; glycine cleavage system T protein (aminomethyltransferase): amt; glycine cleavage system H protein: 120793015, gcshb (120796634).

## Reaction sequence 5
1. 3-Phospho-D-glycerate => 3-Phosphonooxypyruvate. 3-Phospho-D-glycerate + NAD+ <=> 3-Phosphonooxypyruvate + NADH + H+ (R01513, EC 1.1.1.95). Catalysed by D-3-phosphoglycerate dehydrogenase / 2-oxoglutarate reductase: phgdh (120801090).
2. 3-Phosphonooxypyruvate => O-Phospho-L-serine. O-Phospho-L-serine + 2-Oxoglutarate <=> 3-Phosphonooxypyruvate + L-Glutamate (R04173, EC 2.6.1.52). Catalysed by phosphoserine aminotransferase: psat1 (120804791).
3. O-Phospho-L-serine => L-Serine. O-Phospho-L-serine + H2O <=> L-Serine + Orthophosphate (R00582, EC 3.1.3.3). Catalysed by phosphoserine phosphatase: psph (120791836).

## Reaction sequence 6
1. Propanoyl-CoA => (S)-Methylmalonyl-CoA. ATP + Propanoyl-CoA + HCO3- <=> ADP + Orthophosphate + (S)-Methylmalonyl-CoA (R01859, EC 6.4.1.3). Catalysed by propionyl-CoA carboxylase alpha subunit: pcca (120796460); propionyl-CoA carboxylase beta subunit: pccb (120795060).
2. (S)-Methylmalonyl-CoA => (R)-Methylmalonyl-CoA. (R)-Methylmalonyl-CoA <=> (S)-Methylmalonyl-CoA (R02765, EC 5.1.99.1). Catalysed by methylmalonyl-CoA/ethylmalonyl-CoA epimerase: mcee (120793166).
3. (R)-Methylmalonyl-CoA <=> Succinyl-CoA (R00833, EC 5.4.99.2). Catalysed by methylmalonyl-CoA mutase: mut (120788928).

## Reaction sequence 7 (genes listed for only part of it)
1. CO2 + D-Ribulose 1,5-bisphosphate => 3-Phospho-D-glycerate. Reaction R00024. No gene is listed for this step.
2. 3-Phospho-D-glycerate <=> 3-Phospho-D-glyceroyl phosphate. Reaction R01512 (pgk1), as in step 7 of reaction sequence 2.
3. 3-Phospho-D-glyceroyl phosphate <=> D-Glyceraldehyde 3-phosphate. Reaction R01061 (gapdh, 120786240), as in step 6 of reaction sequence 2.
4. D-Glyceraldehyde 3-phosphate <=> Glycerone phosphate. Reaction R01015 (tpi1b, tpi1a), as in step 5 of reaction sequence 2.
5. D-Glyceraldehyde 3-phosphate + Glycerone phosphate <=> D-Fructose 1,6-bisphosphate. Reaction R01068 (aldob, aldoca, aldoab, aldocb), as in step 4 of reaction sequence 2.
6. D-Fructose 1,6-bisphosphate => D-Fructose 6-phosphate. D-Fructose 1,6-bisphosphate + H2O <=> D-Fructose 6-phosphate + Orthophosphate (R00762, EC 3.1.3.11). Catalysed by fructose-1,6-bisphosphatase I: 120804708, fbp2 (120805339), fbp1b (120806119).
7. D-Fructose 6-phosphate + D-Glyceraldehyde 3-phosphate <=> D-Erythrose 4-phosphate + D-Xylulose 5-phosphate. Reaction R01067 (tkta, tktb, 120803987), as in step 8 of reaction sequence 1.
8. D-Erythrose 4-phosphate + Glycerone phosphate => Sedoheptulose 1,7-bisphosphate. Sedoheptulose 1,7-bisphosphate <=> Glycerone phosphate + D-Erythrose 4-phosphate (R01829, EC 4.1.2.13). Catalysed by fructose-bisphosphate aldolase, class I: aldob, aldoca, aldoab, aldocb.
9. From the product of step 7: D-Erythrose 4-phosphate + D-Fructose 6-phosphate <=> Sedoheptulose 7-phosphate + D-Glyceraldehyde 3-phosphate. Reaction R08575 (taldo1), as in step 7 of reaction sequence 1.
10. From the product of step 8: Sedoheptulose 1,7-bisphosphate => Sedoheptulose 7-phosphate. Reaction R01845. No gene is listed for this step.
11. Sedoheptulose 7-phosphate + D-Glyceraldehyde 3-phosphate <=> D-Ribose 5-phosphate + D-Xylulose 5-phosphate. Reaction R01641 (tkta, tktb, 120803987), as in step 6 of reaction sequence 1.
12. D-Ribose 5-phosphate <=> D-Ribulose 5-phosphate. Reaction R01056 (rpia), as in step 5 of reaction sequence 1.
13. From the product of step 11: D-Xylulose 5-phosphate <=> D-Ribulose 5-phosphate. Reaction R01529 (rpe), as in step 4 of reaction sequence 1.
14. D-Ribulose 5-phosphate => D-Ribulose 1,5-bisphosphate. Reaction R01523. No gene is listed for this step.

## Reaction sequence 8 (genes listed for only part of it)
1. D-Ribulose 1,5-bisphosphate => 2-Phosphoglycolate + 3-Phospho-D-glycerate. Reaction R03140. No gene is listed for this step.
2. 2-Phosphoglycolate => Glycolate. 2-Phosphoglycolate + H2O <=> Glycolate + Orthophosphate (R01334, EC 3.1.3.18). Catalysed by phosphoglycolate phosphatase: pgp (120794308).
3. Glycolate + Oxygen <=> Glyoxylate + Hydrogen peroxide (R00475, EC 1.1.3.15). Catalysed by (S)-2-hydroxy-acid oxidase: hao1 (120783435), hao2 (120801739).
4. Hydrogen peroxide => Oxygen. 2 Hydrogen peroxide <=> Oxygen + 2 H2O (R00009, EC 1.11.1.6). Catalysed by catalase: cat (120793108).
5. From the product of step 3: Glyoxylate + L-Glutamate => 2-Oxoglutarate + Glycine. Glycine + 2-Oxoglutarate <=> Glyoxylate + L-Glutamate (R00372, EC 2.6.1.44). Catalysed by alanine-glyoxylate transaminase / (R)-3-amino-2-methylpropionate-pyruvate transaminase: 120805928, 120806349; alanine-glyoxylate transaminase / serine-glyoxylate transaminase / serine-pyruvate transaminase: agxta (120791256), agxtb (120799503).
- Alternative to step 5: Glyoxylate => Glycine. L-Alanine + Glyoxylate <=> Pyruvate + Glycine (R00369, EC 2.6.1.44). Catalysed by alanine-glyoxylate transaminase / (R)-3-amino-2-methylpropionate-pyruvate transaminase: 120805928, 120806349; alanine-glyoxylate transaminase / serine-glyoxylate transaminase / serine-pyruvate transaminase: agxta, agxtb.
6. Glycine => L-Serine. 5,10-Methylenetetrahydrofolate + Glycine + H2O <=> Tetrahydrofolate + L-Serine (R00945, EC 2.1.2.1). Catalysed by glycine hydroxymethyltransferase: shmt2 (120783098), shmt1 (120788307), 120804294.
7. L-Serine + Glyoxylate <=> Hydroxypyruvate + Glycine (R00588, EC 2.6.1.45). Catalysed by alanine-glyoxylate transaminase / serine-glyoxylate transaminase / serine-pyruvate transaminase: agxta, agxtb.
8. Hydroxypyruvate => D-Glycerate. Reaction R01388 or R01392. No gene is listed for this step.
9. D-Glycerate => 3-Phospho-D-glycerate. Reaction R01514. No gene is listed for this step.
10. From the product of step 7: Glycine => Ammonia. Reaction R01221 (gldc, dldh, amt, 120793015, gcshb), as in step 4 of reaction sequence 4.

## Reaction sequence 9 (genes listed for only part of it)
1. Propanoyl-CoA => Propenoyl-CoA. Electron-transferring flavoprotein + Propanoyl-CoA <=> Reduced electron-transferring flavoprotein + Propenoyl-CoA (R04432, EC 1.3.8.1). Catalysed by butyryl-CoA dehydrogenase: acads (120806052). Alternatively: Propanoyl-CoA + Oxygen <=> Propenoyl-CoA + Hydrogen peroxide (R12356, EC 1.3.3.6). Catalysed by acyl-CoA oxidase: acox3 (120797413).
2. Propenoyl-CoA => 3-Hydroxypropionyl-CoA. 3-Hydroxypropionyl-CoA <=> Propenoyl-CoA + H2O (R03045, EC 4.2.1.17). Catalysed by enoyl-CoA hydratase: echs1 (120796081).
3. 3-Hydroxypropionyl-CoA => 3-Hydroxypropanoate. 3-Hydroxypropanoate + CoA <=> 3-Hydroxypropionyl-CoA + H2O (R03158, EC 3.1.2.4). Catalysed by 3-hydroxyisobutyryl-CoA hydrolase: hibch (120801068).
4. 3-Hydroxypropanoate => 3-Oxopropanoate. Reaction R01608. No gene is listed for this step.
5. 3-Oxopropanoate => Acetyl-CoA. 3-Oxopropanoate + CoA + NAD+ <=> Acetyl-CoA + CO2 + NADH + H+ (R00705, EC 1.2.1.18, 1.2.1.27). Catalysed by malonate-semialdehyde dehydrogenase (acetylating) / methylmalonate-semialdehyde dehydrogenase: 120789244, aldh6a1 (120795138). Alternatively: 3-Oxopropanoate + CoA + NADP+ <=> Acetyl-CoA + CO2 + NADPH + H+ (R00706, EC 1.2.1.18). Catalysed by malonate-semialdehyde dehydrogenase (acetylating) / methylmalonate-semialdehyde dehydrogenase: 120789244, aldh6a1.

## Reaction sequence 10 (genes listed for only part of it)
1. Phosphoenolpyruvate => Oxaloacetate. Reaction R00345. No gene is listed for this step.
2. Oxaloacetate <=> L-Aspartate. L-Aspartate + 2-Oxoglutarate <=> Oxaloacetate + L-Glutamate (R00355, EC 2.6.1.1). Catalysed by aspartate aminotransferase, cytoplasmic: got1 (120796870), 120800162, got1l1 (120804963); aspartate aminotransferase, mitochondrial: got2b (120792123).
3. L-Aspartate <=> Oxaloacetate. Reaction R00355 (got1, 120800162, got1l1, got2b), as in step 2 of reaction sequence 10.
4. Oxaloacetate <=> (S)-Malate. Reaction R00342 (mdh1ab, 120800474, mdh2), as in step 10 of reaction sequence 3.
5. (S)-Malate <=> Pyruvate. (S)-Malate + NAD+ <=> Pyruvate + CO2 + NADH + H+ (R00214, EC 1.1.1.38). Catalysed by malate dehydrogenase (oxaloacetate-decarboxylating): me2 (120805647).
6. Pyruvate <=> L-Alanine. L-Alanine + 2-Oxoglutarate <=> Pyruvate + L-Glutamate (R00258, EC 2.6.1.2). Catalysed by alanine transaminase: si:ch211-217a12.1 (120789793), 120790679, gpt (120798706), 120798962.
7. L-Alanine <=> Pyruvate. Reaction R00258 (si:ch211-217a12.1, 120790679, gpt, 120798962), as in step 6 of reaction sequence 10.
8. Pyruvate => Phosphoenolpyruvate. Reaction R00206. No gene is listed for this step.

## Further reactions
- Crotonoyl-CoA <=> (S)-3-Hydroxybutanoyl-CoA. (S)-3-Hydroxybutanoyl-CoA <=> Crotonoyl-CoA + H2O (R03026, EC 4.2.1.17). Catalysed by enoyl-CoA hydratase: echs1.
- Acetoacetyl-CoA <=> Acetyl-CoA. 2 Acetyl-CoA <=> CoA + Acetoacetyl-CoA (R00238, EC 2.3.1.9). Catalysed by acetyl-CoA C-acetyltransferase: acat2 (120789026), acat1 (120802394).
- (2S)-Ethylmalonyl-CoA <=> (2R)-Ethylmalonyl-CoA (R09979, EC 5.1.99.1). Catalysed by methylmalonyl-CoA/ethylmalonyl-CoA epimerase: mcee.
- Pyruvate => Oxaloacetate. ATP + Pyruvate + HCO3- <=> ADP + Orthophosphate + Oxaloacetate (R00344, EC 6.4.1.1). Catalysed by pyruvate carboxylase: 120797585.
- D-Glycerate => 2-Phospho-D-glycerate. D-Glycerate + ATP <=> 2-Phospho-D-glycerate + ADP (R08572, EC 2.7.1.165). Catalysed by glycerate 2-kinase: glyctk (120807123).
- Acetate => Acetyl-CoA. ATP + Acetate + CoA <=> AMP + Diphosphate + Acetyl-CoA (R00235, EC 6.2.1.1). Catalysed by acetyl-CoA synthetase: 120788778, acss1 (120796268), acss2l (120799111), acss2 (120803382).
- Glycerone => Glycerone phosphate. ATP + Glycerone <=> ADP + Glycerone phosphate (R01011, EC 2.7.1.29). Catalysed by triose/dihydroxyacetone kinase / FAD-AMP lyase (cyclizing): tkfc (120797148).
- (S)-Malate <=> Pyruvate + CO2. (S)-Malate + NADP+ <=> Pyruvate + CO2 + NADPH + H+ (R00216, EC 1.1.1.40). Catalysed by malate dehydrogenase (oxaloacetate-decarboxylating)(NADP+): me1 (120784625), me3 (120801536).
- D-Ribose 5-phosphate <=> 5-Phospho-alpha-D-ribose 1-diphosphate. ATP + D-Ribose 5-phosphate <=> AMP + 5-Phospho-alpha-D-ribose 1-diphosphate (R01049, EC 2.7.6.1). Catalysed by ribose-phosphate pyrophosphokinase: prps1b (120785130), 120798290.
- 2-Oxoglutarate <=> L-Glutamate. L-Glutamate + NADP+ + H2O <=> 2-Oxoglutarate + Ammonia + NADPH + H+ (R00248, EC 1.4.1.3). Catalysed by glutamate dehydrogenase (NAD(P)+): glud1b (120794184), 120796284.
- Pyruvate => Acetyl-CoA. Pyruvate + CoA + NAD+ <=> Acetyl-CoA + CO2 + NADH + H+ (R00209, EC 1.2.1.104). Catalysed by pyruvate dehydrogenase E1 component subunit alpha: pdha1b (120789784), pdha1a (120802082); pyruvate dehydrogenase E1 component subunit beta: pdhb (120783453); dihydrolipoyl dehydrogenase: dldh; pyruvate dehydrogenase E2 component (dihydrolipoyllysine-residue acetyltransferase): dlat (120802694).
- Butanoyl-CoA => Crotonoyl-CoA. Butanoyl-CoA + FAD <=> FADH2 + Crotonoyl-CoA (R01175, EC 1.3.3.6, 1.3.8.1). Catalysed by acyl-CoA oxidase: acox3; butyryl-CoA dehydrogenase: acads.
- 2-Oxoglutarate => Succinyl-CoA. 2-Oxoglutarate + CoA + NAD+ <=> Succinyl-CoA + CO2 + NADH + H+ (R08549, EC 1.2.1.105). Catalysed by 2-oxoglutarate dehydrogenase E1 component: ogdhl, ogdha, ogdhb; dihydrolipoyl dehydrogenase: dldh; 2-oxoglutarate dehydrogenase E2 component (dihydrolipoamide succinyltransferase): 120788976, dlst.
- alpha-D-Glucose 6-phosphate <=> beta-D-Fructose 6-phosphate (R02740, EC 5.3.1.9). Catalysed by glucose-6-phosphate isomerase: gpia, gpib.
- L-Serine => Ammonia + Pyruvate. L-Serine <=> Pyruvate + Ammonia (R00220, EC 4.3.1.17, 4.3.1.19). Catalysed by threonine dehydratase: 120796177; L-serine/L-threonine ammonia-lyase: sdsl (120794974), 120805291.
- Ammonia => Carbamoyl phosphate. 2 ATP + Ammonia + CO2 + H2O <=> 2 ADP + Orthophosphate + Carbamoyl phosphate (R00149, EC 6.3.4.16). Catalysed by carbamoyl-phosphate synthase (ammonia): cps1 (120801664).
- D-Gluconic acid => 6-Phospho-D-gluconate. ATP + D-Gluconic acid <=> ADP + 6-Phospho-D-gluconate (R01737, EC 2.7.1.12). Catalysed by gluconokinase: 120804678.
- Formaldehyde => Formate. S-Formylglutathione + H2O <=> Formate + Glutathione (R00527, EC 3.1.2.12). Catalysed by S-formylglutathione hydrolase: esd (120801919).
- Formaldehyde => Formate. S-(Hydroxymethyl)glutathione + NAD+ <=> S-Formylglutathione + NADH + H+ (R06983, EC 1.1.1.284). Catalysed by S-(hydroxymethyl)glutathione dehydrogenase / alcohol dehydrogenase: 120785338, 120785579, 120795054, 120795441.
- D-Glucono-1,5-lactone => D-Gluconic acid. D-Glucono-1,5-lactone + H2O <=> D-Gluconic acid (R01519, EC 3.1.1.17). Catalysed by gluconolactonase: rgn (120787438).

This pathway is Carbon metabolism - Xiphias gladius (swordfish).
KEGG pathway xgl01200
Class: Pathway map

Carbon metabolism is the most basic aspect of life. This map presents an overall view of central carbon metabolism, where the number of carbons is shown for each compound denoted by a circle, excluding a cofactor (CoA, CoM, THF, or THMPT) that is replaced by an asterisk. The map contains carbon utilization pathways of glycolysis (map00010), pentose phosphate pathway (map00030), and citrate cycle (map00020), and six known carbon fixation pathways (map00710 and map00720) as well as some pathways of methane metabolism (map00680). The six carbon fixation pathways are: (1) reductive pentose phosphate cycle (Calvin cycle) in plants and cyanobacteria that perform oxygenic photosynthesis, (2) reductive citrate cycle in photosynthetic green sulfur bacteria and some chemolithoautotrophs, (3) 3-hydroxypropionate bi-cycle in photosynthetic green nonsulfur bacteria, two variants of 4-hydroxybutyrate pathways in Crenarchaeota called (4) hydroxypropionate-hydroxybutyrate cycle and (5) dicarboxylate-hydroxybutyrate cycle, and (6) reductive acetyl-CoA pathway in methanogenic bacteria.

## Modules complete in this genome
- Serine biosynthesis, glycerate-3P => serine (M00020)
- Citrate cycle, first carbon oxidation, oxaloacetate => 2-oxoglutarate (M00010)
- Citrate cycle, second carbon oxidation, 2-oxoglutarate => oxaloacetate (M00011)
- Glycolysis, core module involving three-carbon compounds (M00002)
- Pentose phosphate pathway (Pentose phosphate cycle) (M00004)
- PRPP biosynthesis, ribose-5P => PRPP (M00005)
- Pentose phosphate pathway, oxidative phase, glucose-6P => ribulose-5P (M00006)
- Glycolysis (Embden-Meyerhof pathway), glucose => pyruvate (M00001)
- Pentose phosphate pathway, non-oxidative phase, fructose-6P => ribose-5P (M00007)
- Citrate cycle (TCA cycle, Krebs cycle) (M00009)
- Propanoyl-CoA metabolism, propanoyl-CoA => succinyl-CoA (M00741)
- Glycine cleavage system (M00621)
- Pyruvate oxidation, pyruvate => acetyl-CoA (M00307)
